Citrate cycle (TCA cycle) - Enterobacteriaceae bacterium bta3-1
KEGG pathway ebb00020
Organism: Enterobacteriaceae bacterium bta3-1 (Prokaryotes > Bacteria > Enterobacteria > unclassified Enterobacteriaceae)
Derived from the reference map by orthology, which does not show that the pathway is active here.
Class: Metabolism > Carbohydrate metabolism

The citrate cycle (TCA cycle, Krebs cycle) is an important aerobic pathway for the final steps of the oxidation of carbohydrates and fatty acids. The cycle starts with acetyl-CoA, the activated form of acetate, derived from glycolysis and pyruvate oxidation for carbohydrates and from beta oxidation of fatty acids. The two-carbon acetyl group in acetyl-CoA is transferred to the four-carbon compound of oxaloacetate to form the six-carbon compound of citrate. In a series of reactions two carbons in citrate are oxidized to CO2 and the reaction pathway supplies NADH for use in the oxidative phosphorylation and other metabolic processes. The pathway also supplies important precursor metabolites including 2-oxoglutarate. At the end of the cycle the remaining four-carbon part is transformed back to oxaloacetate. According to the genome sequence data, many organisms seem to lack genes for the full cycle, but contain genes for specific segments.

Citrate cycle (TCA cycle, Krebs cycle) (module M00009, complete in this genome)
1. Acetyl-CoA + Oxaloacetate <=> Citrate. Citrate + CoA <=> Acetyl-CoA + H2O + Oxaloacetate (R00351, EC 2.3.3.1). Catalysed by citrate synthase: F652_382.
2. Citrate <=> Isocitrate. Citrate <=> cis-Aconitate + H2O (R01325, EC 4.2.1.3). Catalysed by aconitate hydratase: F652_1156; aconitate hydratase 2 / 2-methylisocitrate dehydratase: F652_2546. Then: Isocitrate <=> cis-Aconitate + H2O (R01900, EC 4.2.1.3). Catalysed by aconitate hydratase: F652_1156; aconitate hydratase 2 / 2-methylisocitrate dehydratase: F652_2546. Alternatively: Citrate <=> Isocitrate (R01324, EC 4.2.1.3). Catalysed by aconitate hydratase: F652_1156; aconitate hydratase 2 / 2-methylisocitrate dehydratase: F652_2546.
3. Isocitrate => 2-Oxoglutarate. Isocitrate + NADP+ <=> Oxalosuccinate + NADPH + H+ (R01899, EC 1.1.1.42). Catalysed by isocitrate dehydrogenase: F652_1099. Then: Oxalosuccinate <=> 2-Oxoglutarate + CO2 (R00268, EC 1.1.1.42). Catalysed by isocitrate dehydrogenase: F652_1099. Alternatively: Isocitrate + NADP+ <=> 2-Oxoglutarate + CO2 + NADPH + H+ (R00267, EC 1.1.1.42). Catalysed by isocitrate dehydrogenase: F652_1099.
4. 2-Oxoglutarate + Enzyme N6-(lipoyl)lysine => [Dihydrolipoyllysine-residue succinyltransferase] S-succinyldihydrolipoyllysine. 2-Oxoglutarate + Thiamin diphosphate <=> 3-Carboxy-1-hydroxypropyl-ThPP + CO2 (R00621, EC 1.2.4.2). Catalysed by 2-oxoglutarate dehydrogenase E1 component: F652_387. Then: 3-Carboxy-1-hydroxypropyl-ThPP + Enzyme N6-(lipoyl)lysine <=> [Dihydrolipoyllysine-residue succinyltransferase] S-succinyldihydrolipoyllysine + Thiamin diphosphate (R03316, EC 1.2.4.2). Catalysed by 2-oxoglutarate dehydrogenase E1 component: F652_387. Alternatively: 2-Oxoglutarate + Enzyme N6-(lipoyl)lysine <=> [Dihydrolipoyllysine-residue succinyltransferase] S-succinyldihydrolipoyllysine + CO2 (R01700, EC 1.2.4.2). Catalysed by 2-oxoglutarate dehydrogenase E1 component: F652_387.
5. [Dihydrolipoyllysine-residue succinyltransferase] S-succinyldihydrolipoyllysine <=> Succinyl-CoA + Enzyme N6-(dihydrolipoyl)lysine. Succinyl-CoA + Enzyme N6-(dihydrolipoyl)lysine <=> CoA + [Dihydrolipoyllysine-residue succinyltransferase] S-succinyldihydrolipoyllysine (R02570, EC 2.3.1.61). Catalysed by 2-oxoglutarate dehydrogenase E2 component (dihydrolipoamide succinyltransferase): F652_388.
6. Enzyme N6-(dihydrolipoyl)lysine <=> Enzyme N6-(lipoyl)lysine. Enzyme N6-(dihydrolipoyl)lysine + NAD+ <=> Enzyme N6-(lipoyl)lysine + NADH + H+ (R07618, EC 1.8.1.4). Catalysed by dihydrolipoyl dehydrogenase: F652_2548, F652_3524.
7. Succinyl-CoA <=> Succinate. ATP + Succinate + CoA <=> ADP + Orthophosphate + Succinyl-CoA (R00405, EC 6.2.1.5). Catalysed by succinyl-CoA synthetase alpha subunit: F652_390; succinyl-CoA synthetase beta subunit: F652_389.
8. Succinate <=> Fumarate. Quinone + Succinate <=> Hydroquinone + Fumarate (R02164, EC 1.3.5.1). Catalysed by succinate dehydrogenase flavoprotein subunit: F652_385; succinate dehydrogenase iron-sulfur subunit: F652_386; succinate dehydrogenase cytochrome b subunit: F652_383; succinate dehydrogenase membrane anchor subunit: F652_384; succinate dehydrogenase flavoprotein subunit: F652_3853; succinate dehydrogenase iron-sulfur subunit: F652_3852; succinate dehydrogenase subunit C: F652_3851; succinate dehydrogenase subunit D: F652_3850.
9. Fumarate <=> (S)-Malate. (S)-Malate <=> Fumarate + H2O (R01082, EC 4.2.1.2). Catalysed by fumarate hydratase, class I: F652_1651; fumarate hydratase, class II: F652_1305; fumarate hydratase E: F652_1870.
10. (S)-Malate => Oxaloacetate. (S)-Malate + NAD+ <=> Oxaloacetate + NADH + H+ (R00342, EC 1.1.1.37). Catalysed by malate dehydrogenase: F652_3905. Alternatively: (S)-Malate + Quinone <=> Oxaloacetate + Hydroquinone (R00361, EC 1.1.5.4). Catalysed by malate dehydrogenase (quinone): F652_895.

Pyruvate oxidation, pyruvate => acetyl-CoA (module M00307, complete in this genome)
1. Pyruvate + Thiamin diphosphate => 2-(alpha-Hydroxyethyl)thiamine diphosphate. Pyruvate + Thiamin diphosphate <=> 2-(alpha-Hydroxyethyl)thiamine diphosphate + CO2 (R00014, EC 1.2.4.1). Catalysed by pyruvate dehydrogenase E1 component: F652_2550.
2. 2-(alpha-Hydroxyethyl)thiamine diphosphate + Enzyme N6-(lipoyl)lysine <=> [Dihydrolipoyllysine-residue acetyltransferase] S-acetyldihydrolipoyllysine + Thiamin diphosphate (R03270, EC 1.2.4.1). Catalysed by pyruvate dehydrogenase E1 component: F652_2550.
3. [Dihydrolipoyllysine-residue acetyltransferase] S-acetyldihydrolipoyllysine <=> Acetyl-CoA + Enzyme N6-(dihydrolipoyl)lysine. Acetyl-CoA + Enzyme N6-(dihydrolipoyl)lysine <=> CoA + [Dihydrolipoyllysine-residue acetyltransferase] S-acetyldihydrolipoyllysine (R02569, EC 2.3.1.12). Catalysed by pyruvate dehydrogenase E2 component (dihydrolipoyllysine-residue acetyltransferase): F652_2549.
Alternative to steps 1-3: Pyruvate => Acetyl-CoA. Pyruvate + CoA + NAD+ <=> Acetyl-CoA + CO2 + NADH + H+ (R00209, EC 1.2.1.104). Catalysed by pyruvate dehydrogenase E1 component: F652_2550; dihydrolipoyl dehydrogenase: F652_2548, F652_3524; pyruvate dehydrogenase E2 component (dihydrolipoyllysine-residue acetyltransferase): F652_2549. Alternatively: 2 Reduced ferredoxin + Acetyl-CoA + CO2 + 2 H+ <=> 2 Oxidized ferredoxin + Pyruvate + CoA (R01196, EC 1.2.7.1). Catalysed by pyruvate-ferredoxin/flavodoxin oxidoreductase: F652_1237. Alternatively: Pyruvate + CoA + Oxidized flavodoxin <=> Acetyl-CoA + CO2 + Reduced flavodoxin (R10866, EC 1.2.8.1). Catalysed by pyruvate-ferredoxin/flavodoxin oxidoreductase: F652_1237.
4. Enzyme N6-(dihydrolipoyl)lysine <=> Enzyme N6-(lipoyl)lysine. Reaction R07618 (F652_2548, F652_3524), as in step 6 of module M00009.

Further reactions
Oxaloacetate => Phosphoenolpyruvate. ATP + Oxaloacetate <=> ADP + Phosphoenolpyruvate + CO2 (R00341, EC 4.1.1.49). Catalysed by phosphoenolpyruvate carboxykinase (ATP): F652_3104.

Compounds on the reference map, across all species
Pyruvate; Acetyl-CoA; 2-Oxoglutarate; Oxaloacetate; Succinate; Thiamin diphosphate; Phosphoenolpyruvate; Succinyl-CoA; Fumarate; (S)-Malate; Citrate; Isocitrate; cis-Aconitate; 2-(alpha-Hydroxyethyl)thiamine diphosphate; Oxalosuccinate; 3-Carboxy-1-hydroxypropyl-ThPP; Enzyme N6-(lipoyl)lysine; Enzyme N6-(dihydrolipoyl)lysine; [Dihydrolipoyllysine-residue succinyltransferase] S-succinyldihydrolipoyllysine; [Dihydrolipoyllysine-residue acetyltransferase] S-acetyldihydrolipoyllysine

Modules complete in this genome
Citrate cycle, first carbon oxidation, oxaloacetate => 2-oxoglutarate (M00010)
Citrate cycle, second carbon oxidation, 2-oxoglutarate => oxaloacetate (M00011)
Gluconeogenesis, oxaloacetate => fructose-6P (M00003)
Citrate cycle (TCA cycle, Krebs cycle) (M00009)
Pyruvate oxidation, pyruvate => acetyl-CoA (M00307)

Related pathways
Glycolysis / Gluconeogenesis; Ascorbate and aldarate metabolism; Fatty acid biosynthesis; Fatty acid degradation; Oxidative phosphorylation; Arginine biosynthesis; Alanine, aspartate and glutamate metabolism; Valine, leucine and isoleucine degradation; Tyrosine metabolism; D-Amino acid metabolism; Glyoxylate and dicarboxylate metabolism
